AGORA2 Streptococcus anginosus SK52: Unassigned
Organism: Streptococcus anginosus SK52
4 reactions and 7 genes.

1. Oxaloacetate Decarboxylase (OAADC), EC 1.1.1.38, 1.1.1.40, 4.1.1.-, 4.1.1.3
   H+ + Oxaloacetate => CO2 + Pyruvate  (cytosol)
   Genes: B6C93_RS07475 or mvaD or B6C93_RS03635

2. ATP:(R)-Glycerate 3-Phosphotransferase Ec:2.7.1.31 (r0339)
   ATP + D-glycerate => 3-Phospho-D-glycerate + ADP + H+  (cytosol)
   Genes: B6C93_RS02105 or EL079_RS03945 or B6C93_RS00685

3. Isocitrate:NADP+ Oxidoreductase (Decarboxylating) Ec:1.1.1.42 (r0422)
   Isocitrate + NADP+ <=> oxalatosuccinate(3-) + H+ + NADPH  (cytosol)
   Genes: B6C93_RS01280

4. Oxalosuccinate:NADP+ Oxidoreductase (Decarboxylating) Ec:1.1.1.42 (r0082)
   oxalatosuccinate(3-) + H+ => 2-Oxoglutarate + CO2  (cytosol)
   Genes: B6C93_RS01280